# Cardiolipin Biosynthesis CL(11:0/13:0/18:0/i-24:0) (SMP0183607)

Organism: Homo sapiens
Category: Metabolite Pathway / Metabolic

## Description
Cardiolipin (CL) is an important component of the inner mitochondrial membrane where it constitutes about 20% of the total lipid composition. It is essential for the optimal function of numerous enzymes that are involved in mitochondrial energy metabolism (Wikipedia). Cardiolipin biosynthesis occurs mainly in the mitochondria, but there also exists an alternative synthesis route for CDP-diacylglycerol that takes place in the endoplasmic reticulum. This second route may supplement this pathway. All membrane-localized enzymes are coloured dark green in the image. First, dihydroxyacetone phosphate (or glycerone phosphate) from glycolysis is used by the cytosolic enzyme glycerol-3-phosphate dehydrogenase [NAD(+)] to synthesize sn-glycerol 3-phosphate. Second, the mitochondrial outer membrane enzyme glycerol-3-phosphate acyltransferase esterifies an acyl-group to the sn-1 position of sn-glycerol 3-phosphate to form 1-acyl-sn-glycerol 3-phosphate (lysophosphatidic acid or LPA). Third, the enzyme 1-acyl-sn-glycerol-3-phosphate acyltransferase converts LPA into phosphatidic acid (PA or 1,2-diacyl-sn-glycerol 3-phosphate) by esterifying an acyl-group to the sn-2 position of the glycerol backbone. PA is then transferred to the inner mitochondrial membrane to continue cardiolipin synthesis. Fourth, magnesium-dependent phosphatidate cytidylyltransferase catalyzes the conversion of PA into CDP-diacylglycerol. Fifth, CDP-diacylglycerol--glycerol-3-phosphate 3-phosphatidyltransferase synthesizes phosphatidylglycerophosphate (PGP). Sixth, phosphatidylglycerophosphatase and protein-tyrosine phosphatase dephosphorylates PGP to form phosphatidylglycerol (PG). Last, cardiolipin synthase catalyzes the synthesis of cardiolipin by transferring a phosphatidyl group from a second CDP-diacylglycerol to PG. It requires a divalent metal cation cofactor.

## References
PMID 16678169, PMID 21173190, PMID 22409430, PMID 18238778, PMID 16460752, PMID 24549054, PMID 7772607, PMID 14702039, PMID 17974005